A KEGG organism pathway
Organism: Fulvivirga ulvae (Prokaryotes > Bacteria > Bacteroidota > Fulvivirga)
Projected from a reference pathway through KEGG orthologs, so not all of it need apply to this organism.

Reaction sequence 1
(1) Nitrate => Nitrite. Nitrite + Acceptor + H2O <=> Nitrate + Reduced acceptor (R00798, EC 1.7.99.-). Catalysed by assimilatory nitrate reductase catalytic subunit: LVD17_11550.
(2) Nitrite => Ammonia. Ammonia + 2 H2O + 6 Oxidized ferredoxin <=> Nitrite + 6 Reduced ferredoxin + 6 H+ (R00790, EC 1.7.7.1). Catalysed by ferredoxin-nitrite reductase: LVD17_03570. Alternatively: Ammonia + 3 NAD+ + 2 H2O <=> Nitrite + 3 NADH + 3 H+ (R00787, EC 1.7.1.4). Catalysed by nitrite reductase [NAD(P)H]: nirB (LVD17_11520); nitrite reductase [NAD(P)H] small subunit: nirD (LVD17_11525). Alternatively: Ammonia + 3 NADP+ + 2 H2O <=> Nitrite + 3 NADPH + 3 H+ (R00789, EC 1.7.1.4). Catalysed by nitrite reductase [NAD(P)H]: nirB; nitrite reductase [NAD(P)H] small subunit: nirD.

Name of this pathway: Nitrogen cycle - Fulvivirga ulvae
KEGG pathway fua01310
Class: Pathway map

Modules complete in this genome
Assimilatory nitrate reduction, nitrate => ammonia (M00531)
